One subsystem of 239935.0 (lanl/friendlyNets), a genome-scale metabolic model of Akkermansia muciniphila: 10 reactions and 9 genes.
The model file names no subsystems; reactions are grouped by the subsystem or pathway that their identifiers have in BiGG, VMH, KEGG or MetaCyc, so a group may be only a fragment of its pathway.

1. 5-Amino-2-oxopentanoate:2-oxoglutarate aminotransferase, EC 2.6.1.9
   L-histidinol-phosphate + 2-Oxoglutarate ⇌ imidazole acetol-phosphate + L-Glutamate  (cytosol)
   Genes: WP_022196870.1

2. 1-(5-phospho-D-ribosyl)-ATP:diphosphate phospho-alpha-D-ribosyl-transferase, EC 2.4.2.17
   ATP + PRPP → Phosphoribosyl-ATP + PPi + H+  (cytosol)
   Genes: hisG [WP_012420148.1]

3. Phosphoribosyl-ATP pyrophosphohydrolase, EC 3.6.1.31
   H2O + Phosphoribosyl-ATP → PPi + 2 H+ + Phosphoribosyl-AMP  (cytosol)

4. 1-(5-phospho-D-ribosyl)-AMP 1,6-hydrolase, EC 3.5.4.19
   Phosphoribosyl-AMP + H2O ⇌ phosphoribosylformiminoaicar-phosphate  (cytosol)
   Genes: WP_012419663.1

5. N-(5'-Phospho-D-ribosylformimino)-5-amino-1- (5''-phospho-D-ribosyl)-4-imidazolecarboxamide ketol-isomerase, EC 5.3.1.16
   H+ + phosphoribosylformiminoaicar-phosphate ⇌ phosphoribulosylformimino-AICAR-phosphate  (cytosol)
   Genes: WP_102740133.1

6. Imidazole-glycerol-3-phosphate synthase, EC 2.4.2.-, 4.1.3.-, 4.3.2.10
   L-Glutamine + phosphoribulosylformimino-AICAR-phosphate → D-erythro-imidazol-glycerol-phosphate + AICAR + L-Glutamate + 2 H+  (cytosol)
   Genes: hisH [WP_102744562.1] or hisF [WP_031930532.1]

7. D-erythro-1-(Imidazol-4-yl)glycerol 3-phosphate hydro-lyase, EC 4.2.1.19
   D-erythro-imidazol-glycerol-phosphate → H2O + imidazole acetol-phosphate  (cytosol)
   Genes: WP_012420511.1

8. L-Histidinol-phosphate phosphohydrolase, EC 3.1.3.15
   H2O + L-histidinol-phosphate → L-Histidinol + Phosphate  (cytosol)
   Genes: WP_022197570.1

9. L-Histidinol:NAD+ oxidoreductase, EC 1.1.1.23
   NAD + L-Histidinol ⇌ L-Histidinal + NADH + H+  (cytosol)
   Genes: WP_215840866.1

10. L-Histidinal:NAD+ oxidoreductase, EC 1.1.1.23
   H2O + NAD + L-Histidinal → L-Histidine + NADH + 2 H+  (cytosol)
   Genes: WP_215840866.1

Subsystem: Histidine metabolism